2702.492 (emmamglass/bacterialvaginosis_interactions): Fructose and mannose metabolism
Organism: Gardnerella vaginalis
6 reactions and 7 genes.
The model file names no subsystems; reactions are grouped by the subsystem or pathway that their identifiers have in BiGG, VMH, KEGG or MetaCyc, so a group may be only a fragment of its pathway.
Identifiers like fsl:EJO69_03760 are KEGG genes, often of other species, which seem to stand in for this genome's matching genes.

- D-Mannose1-phosphate <-> D-mannose-6-phosphate in the cytosol. D-Mannose 6-phosphate 1,6-phosphomutase (EC 5.4.2.8), encoded by fsl:EJO69_03760 or bbag:E1O_12680.
- beta-D-Mannose + Protein N-pros-phosphohistidine <-> Protein histidine + D-mannose-6-phosphate in the cytosol. Protein-N(pai)-phosphohistidine:sugar N(pai)-phosphotransferase (EC 2.7.1.69), encoded by lzh:D1B17_12095.
- D-Mannitol + Protein N-pros-phosphohistidine <-> 1-O-phosphonato-D-mannitol + Protein histidine in the cytosol. Protein-N(pai)-phosphohistidine:sugar N(pai)-phosphotransferase (EC 2.7.1.69), encoded by dat:HRM2_08670.
- D-fructose-1-phosphate <-> D-Glyceraldehyde + Glycerone-phosphate in the cytosol. D-Fructose 1-phosphate D-glyceraldehyde-3-phosphate-lyase (EC 4.1.2.13), encoded by gva:HMPREF0424_0114.
- GTP + D-Mannose1-phosphate -> GDP-mannose + PPi in the cytosol. Mannose-1-Phosphate Guanylyltransferase (EC 2.7.7.13), encoded by ful:C4N20_04100.
- ATP + D-Fructose <-> ADP + H+ + 6-O-phosphonato-beta-D-fructofuranose in the cytosol. ATP:D-fructose 6-phosphotransferase (EC 2.7.1.1, 2.7.1.4), encoded by gva:HMPREF0424_0462.

Genes: fsl:EJO69_03760, bbag:E1O_12680, lzh:D1B17_12095, gva:HMPREF0424_0114, ful:C4N20_04100, gva:HMPREF0424_0462, dat:HRM2_08670